Biosynthesis of nucleotide sugars - Parabacteroides absconsus
KEGG pathway pabc01250
Organism: Parabacteroides absconsus (Prokaryotes > Bacteria > Bacteroidota > Parabacteroides)
Projected from a reference pathway through KEGG orthologs, so not all of it need apply to this organism.
Only part of this genome's gene assignments is listed here.
Class: Pathway map

CMP-KDO biosynthesis, ribulose-5P => CMP-KDO (module M00063, complete in this genome):
1. D-Ribulose 5-phosphate => D-Arabinose 5-phosphate. Reaction R01530.
2. D-Arabinose 5-phosphate => 3-Deoxy-D-manno-octulosonate 8-phosphate. 3-Deoxy-D-manno-octulosonate 8-phosphate + Orthophosphate <=> Phosphoenolpyruvate + D-Arabinose 5-phosphate + H2O (R03254, EC 2.5.1.55). Catalysed by 2-dehydro-3-deoxyphosphooctonate aldolase (KDO 8-P synthase): kdsA (NEE14_006660).
3. 3-Deoxy-D-manno-octulosonate 8-phosphate => 3-Deoxy-D-manno-octulosonate. 3-Deoxy-D-manno-octulosonate 8-phosphate + H2O <=> 3-Deoxy-D-manno-octulosonate + Orthophosphate (R03350, EC 3.1.3.45). Catalysed by 3-deoxy-D-manno-octulosonate 8-phosphate phosphatase (KDO 8-P phosphatase): NEE14_005750.
4. 3-Deoxy-D-manno-octulosonate => CMP-3-deoxy-D-manno-octulosonate. CTP + 3-Deoxy-D-manno-octulosonate <=> Diphosphate + CMP-3-deoxy-D-manno-octulosonate (R03351, EC 2.7.7.38). Catalysed by 3-deoxy-manno-octulosonate cytidylyltransferase (CMP-KDO synthetase): kdsB (NEE14_007510).

dTDP-L-Rha biosynthesis, Glc-1P => dTDP-L-Rha (module M00793, complete in this genome):
1. D-Glucose 1-phosphate => dTDP-glucose. dTTP + D-Glucose 1-phosphate <=> Diphosphate + dTDP-glucose (R02328, EC 2.7.7.24). Catalysed by glucose-1-phosphate thymidylyltransferase: rfbA (NEE14_002290).
2. dTDP-glucose => dTDP-4-oxo-6-deoxy-D-glucose. dTDP-glucose <=> dTDP-4-oxo-6-deoxy-D-glucose + H2O (R06513, EC 4.2.1.46). Catalysed by dTDP-glucose 4,6-dehydratase: rfbB (NEE14_005375).
3. dTDP-4-oxo-6-deoxy-D-glucose <=> dTDP-4-dehydro-beta-L-rhamnose (R06514, EC 5.1.3.13). Catalysed by dTDP-4-dehydrorhamnose 3,5-epimerase: rfbC (NEE14_005370).
4. dTDP-4-dehydro-beta-L-rhamnose => dTDP-L-rhamnose. Reaction R02777.

UDP-GalNAcA biosynthesis, UDP-GlcNAc => UDP-GalNAcA (module M01036, partly present):
1. UDP-N-acetyl-alpha-D-glucosamine => UDP-N-acetyl-2-amino-2-deoxy-D-glucuronate. Reaction R00421.
2. UDP-N-acetyl-2-amino-2-deoxy-D-glucuronate <=> UDP-N-acetyl-D-galactosaminuronic acid (R08706, EC 5.1.3.45). Catalysed by UDP-N-acetylglucosamine/UDP-N-acetyl-alpha-D-glucosaminouronate 4-epimerase: NEE14_012335.
3. From the substrate of step 1: UDP-N-acetyl-alpha-D-glucosamine <=> UDP-N-acetyl-D-galactosamine (R00418, EC 5.1.3.7). Catalysed by UDP-N-acetylglucosamine/UDP-N-acetyl-alpha-D-glucosaminouronate 4-epimerase: NEE14_012335.
4. UDP-N-acetyl-D-galactosamine => UDP-N-acetyl-D-galactosaminuronic acid. Reaction R06894.

Further reactions:
- UDP-N-acetyl-alpha-D-glucosamine => UDP-N-acetyl-3-(1-carboxyvinyl)-D-glucosamine. Phosphoenolpyruvate + UDP-N-acetyl-alpha-D-glucosamine <=> UDP-N-acetyl-3-(1-carboxyvinyl)-D-glucosamine + Orthophosphate (R00660, EC 2.5.1.7). Catalysed by UDP-N-acetylglucosamine 1-carboxyvinyltransferase: murA (NEE14_015500).
- UDP-N-acetyl-3-(1-carboxyvinyl)-D-glucosamine => UDP-N-acetylmuramate. UDP-N-acetylmuramate + NAD+ <=> UDP-N-acetyl-3-(1-carboxyvinyl)-D-glucosamine + NADH + H+ (R03191, EC 1.3.1.98). Catalysed by UDP-N-acetylmuramate dehydrogenase: murB (NEE14_000590).
- UDP-N-acetyl-3-(1-carboxyvinyl)-D-glucosamine => UDP-N-acetylmuramate. UDP-N-acetylmuramate + NADP+ <=> UDP-N-acetyl-3-(1-carboxyvinyl)-D-glucosamine + NADPH + H+ (R03192, EC 1.3.1.98). Catalysed by UDP-N-acetylmuramate dehydrogenase: murB.
- UDP-2,3-diacetamido-2,3-dideoxy-alpha-D-glucuronate <=> UDP-2,3-diacetamido-2,3-dideoxy-alpha-D-mannuronate (R09600, EC 5.1.3.23). Catalysed by UDP-GlcNAc3NAcA epimerase: wecB (NEE14_015210).
- D-Mannose 6-phosphate <=> D-Mannose 1-phosphate (R01818, EC 5.4.2.8). Catalysed by phosphomannomutase: glmM (NEE14_000945).
- GDP-mannose => GDP-4-dehydro-6-deoxy-D-mannose. GDP-mannose <=> GDP-4-dehydro-6-deoxy-D-mannose + H2O (R00888, EC 4.2.1.47). Catalysed by GDPmannose 4,6-dehydratase: gmd (NEE14_002300).
- alpha-D-Glucose 6-phosphate => D-Glucose 1-phosphate. D-Glucose 1-phosphate <=> alpha-D-Glucose 6-phosphate (R00959, EC 5.4.2.2). Catalysed by phosphoglucomutase: NEE14_004895.
- alpha-D-Galactose => alpha-D-Galactose 1-phosphate. ATP + alpha-D-Galactose <=> ADP + alpha-D-Galactose 1-phosphate (R01092, EC 2.7.1.6). Catalysed by galactokinase: galK (NEE14_004075).
- UDP-glucuronate <=> UDP-D-galacturonate (R01385, EC 5.1.3.6). Catalysed by UDP-glucuronate 4-epimerase: NEE14_003455.
- UDP-glucose <=> UDP-alpha-D-galactose (R00291, EC 5.1.3.2). Catalysed by UDP-glucose 4-epimerase: galE (NEE14_007445).

Modules complete in this genome:
- CMP-KDO biosynthesis, ribulose-5P => CMP-KDO (M00063)
- dTDP-L-Rha biosynthesis, Glc-1P => dTDP-L-Rha (M00793)
- UDP-GlcA/GalA biosynthesis, UDP-Glc => UDP-GlcA => UDP-GalA (M00999)
- UDP-ManNAc3NAcA biosynthesis, UDP-GlcNAc => UDP-ManNAc3NAcA (M01035)
- UDP-Galf biosynthesis, UDP-Glc => UDP-Galf (M01004)
- GDP-Man biosynthesis, Fru-6P => GDP-Man (M01000)
